AGORA2 Anaerococcus prevotii DSM 20548: Transport, extracellular (part 1 of 2)
Organism: Anaerococcus prevotii DSM 20548
156 reactions and 104 genes.

1. 1,2 diacylglycerol transport (extracellular to cytoplasm, n-C18:0)
   1,2-Diacyl-sn-glycerol (dioctadecanoyl, n-C18:0) [extracellular space] => 1,2-Diacyl-sn-glycerol (dioctadecanoyl, n-C18:0) [cytosol]

2. 2-Demethylmenaquinone 8 uptake via ABC transporter
   2-Demethylmenaquinone 8 [extracellular space] + ATP [cytosol] + H2O [cytosol] => 2-Demethylmenaquinone 8 [cytosol] + ADP [cytosol] + H+ [cytosol] + phosphate [cytosol]

3. 3-Methyl-2-oxopentanoate transport via proton symport reversible
   3-methyl-2-oxopentanoate [extracellular space] + H+ [extracellular space] <=> 3-methyl-2-oxopentanoate [cytosol] + H+ [cytosol]

4. 5-Fluorouracil transport via Faciliated Diffusion
   5-Fluorouracil [extracellular space] <=> 5-Fluorouracil [cytosol]

5. Acetaldehyde Reversible Transport
   Acetaldehyde [extracellular space] <=> Acetaldehyde [cytosol]
   MetaNetX MNXR95212

6. N-Acetyl-D-glucosamine transport via PEP:Pyr PTS, EC 2.7.1.69
   N-acetyl-D-glucosamine [extracellular space] + Phosphoenolpyruvate [cytosol] => N-acetyl-D-glucosamine 6-phosphate(2-) [cytosol] + Pyruvate [cytosol]
   Genes: g.2043.peg.561 and g.2043.peg.561 and g.2043.peg.1020 and g.2043.peg.1056
   MetaNetX MNXR81468

7. acetate transporter
   Acetate [extracellular space] <=> Acetate [cytosol]

8. Adenosine Transport Cnt3
   Adenosine [extracellular space] + H+ [extracellular space] <=> Adenosine [cytosol] + H+ [cytosol]
   Genes: g.2043.peg.148
   MetaNetX MNXR491

9. L-alanyl-L-aspartate transport via ABC system
   L-alanyl-L-aspartate [extracellular space] + ATP [cytosol] + H2O [cytosol] => ADP [cytosol] + L-alanyl-L-aspartate [cytosol] + H+ [cytosol] + phosphate [cytosol]
   Genes: (g.2043.peg.588 or g.2043.peg.1531) or g.2043.peg.756 or (g.2043.peg.1188 or g.2043.peg.922 or g.2043.peg.1844) or g.2043.peg.1382 or (g.2043.peg.556 or g.2043.peg.191 or g.2043.peg.1440)
   MetaNetX MNXR66728

10. L-alanyl-L-glutamine transport via ABC system
   L-alanyl-L-glutamine [extracellular space] + ATP [cytosol] + H2O [cytosol] => ADP [cytosol] + L-alanyl-L-glutamine [cytosol] + H+ [cytosol] + phosphate [cytosol]
   Genes: (g.2043.peg.588 or g.2043.peg.1531) or g.2043.peg.756 or (g.2043.peg.1844 or g.2043.peg.1188 or g.2043.peg.922) or g.2043.peg.1382 or (g.2043.peg.1440 or g.2043.peg.556 or g.2043.peg.191)
   MetaNetX MNXR66733

11. L-alanyl-L-glutamate transport via ABC system
   L-alanyl-L-glutamate [extracellular space] + ATP [cytosol] + H2O [cytosol] => ADP [cytosol] + L-alanyl-L-glutamate [cytosol] + H+ [cytosol] + phosphate [cytosol]
   Genes: (g.2043.peg.588 or g.2043.peg.1531) or g.2043.peg.756 or (g.2043.peg.1844 or g.2043.peg.1188 or g.2043.peg.922) or g.2043.peg.1382 or (g.2043.peg.556 or g.2043.peg.191 or g.2043.peg.1440)
   MetaNetX MNXR27782

12. L-alanylglycine transport via ABC system
   L-alanylglycine [extracellular space] + ATP [cytosol] + H2O [cytosol] => ADP [cytosol] + L-alanylglycine [cytosol] + H+ [cytosol] + phosphate [cytosol]
   Genes: (g.2043.peg.1531 or g.2043.peg.588) or g.2043.peg.756 or (g.2043.peg.1844 or g.2043.peg.922 or g.2043.peg.1188) or g.2043.peg.1382 or (g.2043.peg.1440 or g.2043.peg.191 or g.2043.peg.556)
   MetaNetX MNXR66734

13. L-alanyl-L-histidine transport via ABC system
   L-alanyl-L-histidine [extracellular space] + ATP [cytosol] + H2O [cytosol] => ADP [cytosol] + L-alanyl-L-histidine [cytosol] + H+ [cytosol] + phosphate [cytosol]
   Genes: (g.2043.peg.588 or g.2043.peg.1531) or g.2043.peg.756 or (g.2043.peg.1844 or g.2043.peg.922 or g.2043.peg.1188) or g.2043.peg.1382 or (g.2043.peg.191 or g.2043.peg.556 or g.2043.peg.1440)
   MetaNetX MNXR66735

14. L-alanyl-L-leucine transport via ABC system
   L-alanyl-L-leucine [extracellular space] + ATP [cytosol] + H2O [cytosol] => ADP [cytosol] + L-alanyl-L-leucine [cytosol] + H+ [cytosol] + phosphate [cytosol]
   Genes: (g.2043.peg.588 or g.2043.peg.1531) or g.2043.peg.756 or (g.2043.peg.1844 or g.2043.peg.922 or g.2043.peg.1188) or g.2043.peg.1382 or (g.2043.peg.556 or g.2043.peg.191 or g.2043.peg.1440)
   MetaNetX MNXR66736

15. L-alanyl-L-threonine transport via ABC system
   L-alanyl-L-threonine [extracellular space] + ATP [cytosol] + H2O [cytosol] => ADP [cytosol] + L-alanyl-L-threonine [cytosol] + H+ [cytosol] + phosphate [cytosol]
   Genes: (g.2043.peg.588 or g.2043.peg.1531) or g.2043.peg.756 or (g.2043.peg.1188 or g.2043.peg.922 or g.2043.peg.1844) or g.2043.peg.1382 or (g.2043.peg.1440 or g.2043.peg.191 or g.2043.peg.556)
   MetaNetX MNXR79909

16. Allatoin transport in via proton symport
   Allantoin [extracellular space] + H+ [extracellular space] <=> Allantoin [cytosol] + H+ [cytosol]
   Genes: g.2043.peg.570
   MetaNetX MNXR81660

17. arbutin transport via PEP:Pyr PTS
   Arbutin [extracellular space] + Phosphoenolpyruvate [cytosol] => Arbutin 6-phosphate [cytosol] + Pyruvate [cytosol]
   Genes: g.2043.peg.1056 and unknown gene and g.2043.peg.1020 and unknown genes
   MetaNetX MNXR27756

18. L-arabinose transport via ABC system, EC 3.6.3.17
   L-arabinose [extracellular space] + ATP [cytosol] + H2O [cytosol] => ADP [cytosol] + L-arabinose [cytosol] + H+ [cytosol] + phosphate [cytosol]
   Genes: (g.2043.peg.1064 and g.2043.peg.1396 and g.2043.peg.1272) or (g.2043.peg.30 or g.2043.peg.1672)
   MetaNetX MNXR774

19. L-arginine transport via ABC system, EC 3.6.3.21
   L-arginine [extracellular space] + ATP [cytosol] + H2O [cytosol] => ADP [cytosol] + L-arginine [cytosol] + H+ [cytosol] + phosphate [cytosol]
   Genes: 525919.6.604_30.peg
   MetaNetX MNXR785

20. L-arganine reversible transport via proton symport
   L-arginine [extracellular space] + H+ [extracellular space] <=> L-arginine [cytosol] + H+ [cytosol]

21. arsenobetaine transport in via proton symport
   Arsenobetaine [extracellular space] + H+ [extracellular space] <=> Arsenobetaine [cytosol] + H+ [cytosol]
   Genes: g.2043.peg.939 or g.2043.peg.163
   MetaNetX MNXR79899

22. butanesulfonate transport via ABC system
   ATP [cytosol] + butanesulfonate [extracellular space] + H2O [cytosol] => ADP [cytosol] + butanesulfonate [cytosol] + H+ [cytosol] + phosphate [cytosol]
   Genes: unknown genes and g.2043.peg.1179
   MetaNetX MNXR55116

23. Butyrate Transport via Proton Symport, Reversible
   Butyrate [extracellular space] + H+ [extracellular space] <=> Butyrate [cytosol] + H+ [cytosol]
   MetaNetX MNXR96353

24. Calcium transport via proton antiport, irreversible
   calcium(2+) [extracellular space] + H+ [cytosol] => calcium(2+) [cytosol] + H+ [extracellular space]
   MetaNetX MNXR1036

25. Cob(1)alamin transport via ABC system, EC 3.6.3.33
   ATP [cytosol] + Cob(I)alamin [extracellular space] + H2O [cytosol] => ADP [cytosol] + Cob(I)alamin [cytosol] + H+ [cytosol] + phosphate [cytosol]
   Genes: g.2043.peg.985 and unknown genes
   MetaNetX MNXR81871

26. Cob(II)alamin transport via ABC system
   ATP [cytosol] + Cob(II)alamin [extracellular space] + H2O [cytosol] => ADP [cytosol] + Cob(II)alamin [cytosol] + H+ [cytosol] + phosphate [cytosol]
   Genes: unknown gene and g.2043.peg.985 and unknown gene
   MetaNetX MNXR79901

27. cadmium transport out via ABC system, EC 3.6.3.3, 3.6.3.46
   ATP [cytosol] + Cadmium [cytosol] + H2O [cytosol] => ADP [cytosol] + Cadmium [extracellular space] + H+ [cytosol] + phosphate [cytosol]
   Genes: g.2043.peg.181 or g.2043.peg.586 or g.2043.peg.303
   MetaNetX MNXR19981

28. cellobiose transport via PEPPyr PTS
   cellobiose [extracellular space] + Phosphoenolpyruvate [cytosol] => 6-Phospho-beta-D-glucosyl-(1,4)-D-glucose [cytosol] + Pyruvate [cytosol]
   Genes: (g.2043.peg.807 and g.2043.peg.774) or g.2043.peg.245
   MetaNetX MNXR66727

29. L-cysteinylglycine transport via ABC system
   ATP [cytosol] + L-cysteinylglycine [extracellular space] + H2O [cytosol] => ADP [cytosol] + L-cysteinylglycine [cytosol] + H+ [cytosol] + phosphate [cytosol]
   Genes: (g.2043.peg.588 or g.2043.peg.1531) or g.2043.peg.756 or (g.2043.peg.922 or g.2043.peg.1188 or g.2043.peg.1844) or g.2043.peg.1382 or (g.2043.peg.1440 or g.2043.peg.556 or g.2043.peg.191)
   MetaNetX MNXR1130

30. CO2 Transporter via Diffusion
   CO2 [extracellular space] <=> CO2 [cytosol]
   MetaNetX MNXR96810

31. cobalt transport in/out via permease (no H+)
   Co2+ [cytosol] <=> Co2+ [extracellular space]
   Genes: g.2043.peg.306
   MetaNetX MNXR82021

32. chromate transport out via proton antiport
   chromate [cytosol] + H+ [extracellular space] <=> chromate [extracellular space] + H+ [cytosol]
   Genes: g.2043.peg.403
   MetaNetX MNXR79905

33. cytosine transport in via proton symport
   cytosine [extracellular space] + H+ [extracellular space] => cytosine [cytosol] + H+ [cytosol]
   Genes: g.2043.peg.570

34. Cytidine Transport in via Proton Symport, Reversible
   Cytidine [extracellular space] + H+ [extracellular space] <=> Cytidine [cytosol] + H+ [cytosol]
   Genes: g.2043.peg.148
   MetaNetX MNXR1379

35. deoxyadenosine transport in via proton symport reversible
   2-deoxyadenosine [extracellular space] + H+ [extracellular space] <=> 2-deoxyadenosine [cytosol] + H+ [cytosol]
   Genes: unknown gene and g.2043.peg.148
   MetaNetX MNXR1406

36. M-diaminopimelic acid ABC transport
   meso-2,6-Diaminoheptanedioate [extracellular space] + ATP [cytosol] + H2O [cytosol] => meso-2,6-Diaminoheptanedioate [cytosol] + ADP [cytosol] + H+ [cytosol] + phosphate [cytosol]
   MetaNetX MNXR1433

37. deoxycytidine transport in via proton symport reversible
   Deoxycytidine [extracellular space] + H+ [extracellular space] <=> Deoxycytidine [cytosol] + H+ [cytosol]
   Genes: g.2043.peg.148
   MetaNetX MNXR1480

38. 2-dehydro-3-deoxy-D-gluconate transport via proton symport, reversible
   2-Dehydro-3-deoxy-D-gluconate [extracellular space] + H+ [extracellular space] <=> 2-Dehydro-3-deoxy-D-gluconate [cytosol] + H+ [cytosol]
   Genes: g.2043.peg.85
   MetaNetX MNXR1483

39. Gemcitabine (2,2-difluorodeoxycytidine) Purine nucleoside ABC transporter
   ATP [cytosol] + Gemcitabine [extracellular space] + H2O [cytosol] => ADP [cytosol] + Gemcitabine [cytosol] + H+ [cytosol] + phosphate [cytosol]

40. 2,2-Difluorodeoxyuridine export
   2,2-Difluorodeoxyuridine [cytosol] => 2,2-Difluorodeoxyuridine [extracellular space]

41. deoxyguanosine transport in via proton symport
   Deoxyguanosine [extracellular space] + H+ [extracellular space] => Deoxyguanosine [cytosol] + H+ [cytosol]
   Genes: g.2043.peg.148
   MetaNetX MNXR1529

42. deoxyinosine transport in via proton symport
   Deoxyinosine [extracellular space] + H+ [extracellular space] => Deoxyinosine [cytosol] + H+ [cytosol]
   Genes: g.2043.peg.148
   MetaNetX MNXR1603

43. Deoxyribose transport via ABC system
   ATP [cytosol] + 2-deoxy-D-ribose [extracellular space] + H2O [cytosol] => ADP [cytosol] + 2-deoxy-D-ribose [cytosol] + H+ [cytosol] + phosphate [cytosol]
   Genes: g.2043.peg.816 and g.2043.peg.413 and g.2043.peg.41 and g.2043.peg.926
   MetaNetX MNXR53371

44. deoxyuridine transport in via proton symport
   Deoxyuridine [extracellular space] + H+ [extracellular space] => Deoxyuridine [cytosol] + H+ [cytosol]
   Genes: g.2043.peg.148
   MetaNetX MNXR1815

45. ethanesulfonate transport via ABC system
   ATP [cytosol] + ethanesulfonate [extracellular space] + H2O [cytosol] => ADP [cytosol] + ethanesulfonate [cytosol] + H+ [cytosol] + phosphate [cytosol]
   Genes: unknown genes and g.2043.peg.1179
   MetaNetX MNXR68817

46. ethanol reversible transport via proton symport
   Ethanol [extracellular space] + H+ [extracellular space] <=> Ethanol [cytosol] + H+ [cytosol]

47. 5-fluorocytosine transport via Faciliated Diffusion
   5-Fluorocytosine [extracellular space] <=> 5-Fluorocytosine [cytosol]

48. iron (II) transport via ABC system
   ATP [cytosol] + Fe2+ [extracellular space] + H2O [cytosol] => ADP [cytosol] + Fe2+ [cytosol] + H+ [cytosol] + phosphate [cytosol]
   Genes: g.2043.peg.64
   MetaNetX MNXR2211

49. iron (III) transport via ABC system, EC 3.6.3.30
   ATP [cytosol] + Fe3+ [extracellular space] + H2O [cytosol] => ADP [cytosol] + Fe3+ [cytosol] + H+ [cytosol] + phosphate [cytosol]
   MetaNetX MNXR2227

50. iron (III) dicitrate transport via ABC system
   ATP [cytosol] + 2 Citrate [extracellular space] + Fe3+ [extracellular space] + H2O [cytosol] => ADP [cytosol] + 2 Citrate [cytosol] + Fe3+ [cytosol] + H+ [cytosol] + phosphate [cytosol]
   Genes: g.2043.peg.267
   MetaNetX MNXR2236

51. D-fructose transport via PEP:Pyr PTS
   D-Fructose [extracellular space] + Phosphoenolpyruvate [cytosol] => D-Fructose 1-phosphate [cytosol] + Pyruvate [cytosol]
   Genes: g.2043.peg.1500 and g.2043.peg.1056 and g.2043.peg.1500 and g.2043.peg.1500 and g.2043.peg.1020
   MetaNetX MNXR82881

52. Galactitol transport via PEP:Pyr PTS
   galactitol [extracellular space] + Phosphoenolpyruvate [cytosol] => Galactitol 1-phosphate [cytosol] + Pyruvate [cytosol]
   Genes: unknown genes and g.2043.peg.1020 and unknown gene and g.2043.peg.1056
   MetaNetX MNXR2532

53. Galactose Transport (Uniport)
   D-Galactose [extracellular space] <=> D-Galactose [cytosol]
   MetaNetX MNXR100025

54. D-glucosamine transport via PEP:Pyr PTS
   D-Glucosamine [extracellular space] + Phosphoenolpyruvate [cytosol] => D-Glucosamine 6-phosphate [cytosol] + Pyruvate [cytosol]
   Genes: g.2043.peg.1056 and g.2043.peg.1020
   MetaNetX MNXR2545

55. D-glucose transport via ABC system, EC 3.6.3.17
   ATP [cytosol] + D-glucose [extracellular space] + H2O [cytosol] => ADP [cytosol] + D-glucose [cytosol] + H+ [cytosol] + phosphate [cytosol]
   Genes: (g.2043.peg.1396 and g.2043.peg.1064 and g.2043.peg.1272) or (g.2043.peg.1672 or g.2043.peg.30)
   MetaNetX MNXR93922

56. D-glucose transport via PEP:Pyr PTS
   D-glucose [extracellular space] + Phosphoenolpyruvate [cytosol] => D-Glucose 6-phosphate [cytosol] + Pyruvate [cytosol]
   Genes: (g.2043.peg.1490 and unknown genes and g.2043.peg.1056 and g.2043.peg.1020 and unknown gene and g.2043.peg.1490)
   MetaNetX MNXR93928

57. L-glutamate transport via proton symport, reversible
   L-glutamate [extracellular space] + H+ [extracellular space] <=> L-glutamate [cytosol] + H+ [cytosol]
   Genes: g.2043.peg.841 or g.2043.peg.482 or g.2043.peg.1134 or g.2043.peg.619 or g.2043.peg.1416
   MetaNetX MNXR31615

58. Glycyl-L-asparagine transport via ABC system
   ATP [cytosol] + Glycyl-L-asparagine [extracellular space] + H2O [cytosol] => ADP [cytosol] + Glycyl-L-asparagine [cytosol] + H+ [cytosol] + phosphate [cytosol]
   Genes: (g.2043.peg.588 or g.2043.peg.1531) or g.2043.peg.756 or (g.2043.peg.1844 or g.2043.peg.922 or g.2043.peg.1188) or g.2043.peg.1382 or (g.2043.peg.1440 or g.2043.peg.191 or g.2043.peg.556)
   MetaNetX MNXR66738

59. Glycyl-L-aspartate transport via ABC system
   ATP [cytosol] + Glycyl-L-aspartate [extracellular space] + H2O [cytosol] => ADP [cytosol] + Glycyl-L-aspartate [cytosol] + H+ [cytosol] + phosphate [cytosol]
   Genes: (g.2043.peg.1531 or g.2043.peg.588) or g.2043.peg.756 or (g.2043.peg.1188 or g.2043.peg.922 or g.2043.peg.1844) or g.2043.peg.1382 or (g.2043.peg.1440 or g.2043.peg.191 or g.2043.peg.556)
   MetaNetX MNXR66732

60. Glycine betaine transport via proton symport, reversible
   glycine betaine [extracellular space] + H+ [extracellular space] <=> glycine betaine [cytosol] + H+ [cytosol]
   Genes: g.2043.peg.163 or g.2043.peg.939
   MetaNetX MNXR2745

61. sn-Glycerol 3-phosphate transport via ABC system, EC 3.6.3.20
   ATP [cytosol] + Glycerol 3-phosphate [extracellular space] + H2O [cytosol] => ADP [cytosol] + Glycerol 3-phosphate [cytosol] + H+ [cytosol] + phosphate [cytosol]
   Genes: (g.2043.peg.1211 or g.2043.peg.878) or g.2043.peg.389 or g.2043.peg.36
   MetaNetX MNXR2750

62. Gly-Cys ABC transporter
   ATP [cytosol] + Gly-Cys [extracellular space] + H2O [cytosol] => ADP [cytosol] + Gly-Cys [cytosol] + H+ [cytosol] + phosphate [cytosol]
   Genes: (g.2043.peg.1531 or g.2043.peg.588) or g.2043.peg.756 or (g.2043.peg.1188 or g.2043.peg.922 or g.2043.peg.1844) or g.2043.peg.1382 or (g.2043.peg.1440 or g.2043.peg.191 or g.2043.peg.556)
   MetaNetX MNXR29608

63. Glycerol Transport via Channel
   Glycerol [cytosol] <=> Glycerol [extracellular space]
   Genes: g.2043.peg.1816
   MetaNetX MNXR100343

64. Glycyl-L-glutamine transport via ABC system
   ATP [cytosol] + Glycyl-L-glutamine [extracellular space] + H2O [cytosol] => ADP [cytosol] + Glycyl-L-glutamine [cytosol] + H+ [cytosol] + phosphate [cytosol]
   Genes: (g.2043.peg.588 or g.2043.peg.1531) or g.2043.peg.756 or (g.2043.peg.922 or g.2043.peg.1188 or g.2043.peg.1844) or g.2043.peg.1382 or (g.2043.peg.1440 or g.2043.peg.191 or g.2043.peg.556)
   MetaNetX MNXR66739

65. Glycyl-L-glutamate transport via ABC system
   ATP [cytosol] + Glycyl-L-glutamate [extracellular space] + H2O [cytosol] => ADP [cytosol] + Glycyl-L-glutamate [cytosol] + H+ [cytosol] + phosphate [cytosol]
   Genes: (g.2043.peg.1531 or g.2043.peg.588) or g.2043.peg.756 or (g.2043.peg.1844 or g.2043.peg.1188 or g.2043.peg.922) or g.2043.peg.1382 or (g.2043.peg.1440 or g.2043.peg.191 or g.2043.peg.556)
   MetaNetX MNXR66729

66. Transport of Glycylleucine by the Apical Pept1 Amino Acid Transporters
   Glycylleucine [extracellular space] + H+ [extracellular space] => Glycylleucine [cytosol] + H+ [cytosol]
   Genes: (g.2043.peg.588 or g.2043.peg.1531) or g.2043.peg.756 or (g.2043.peg.1844 or g.2043.peg.1188 or g.2043.peg.922) or g.2043.peg.1382 or (g.2043.peg.1440 or g.2043.peg.191 or g.2043.peg.556)
   MetaNetX MNXR100350

67. Glycyl-L-methionine transport via ABC system
   ATP [cytosol] + Glycyl-L-methionine [extracellular space] + H2O [cytosol] => ADP [cytosol] + Glycyl-L-methionine [cytosol] + H+ [cytosol] + phosphate [cytosol]
   Genes: (g.2043.peg.588 or g.2043.peg.1531) or g.2043.peg.756 or (g.2043.peg.1188 or g.2043.peg.922 or g.2043.peg.1844) or g.2043.peg.1382 or (g.2043.peg.556 or g.2043.peg.191 or g.2043.peg.1440)
   MetaNetX MNXR66730

68. Glycyl-L-phenylalanine transport via ABC system
   ATP [cytosol] + Glycylphenylalanine [extracellular space] + H2O [cytosol] => ADP [cytosol] + Glycylphenylalanine [cytosol] + H+ [cytosol] + phosphate [cytosol]
   Genes: (g.2043.peg.1531 or g.2043.peg.588) or g.2043.peg.756 or (g.2043.peg.1188 or g.2043.peg.922 or g.2043.peg.1844) or g.2043.peg.1382 or (g.2043.peg.556 or g.2043.peg.191 or g.2043.peg.1440)
   MetaNetX MNXR29610

69. Glycyl-L-proline transport via ABC system
   ATP [cytosol] + Glycylproline [extracellular space] + H2O [cytosol] => ADP [cytosol] + Glycylproline [cytosol] + H+ [cytosol] + phosphate [cytosol]
   Genes: (g.2043.peg.588 or g.2043.peg.1531) or g.2043.peg.756 or (g.2043.peg.1844 or g.2043.peg.1188 or g.2043.peg.922) or g.2043.peg.1382 or (g.2043.peg.191 or g.2043.peg.556 or g.2043.peg.1440)
   MetaNetX MNXR27780

70. Glycyl-L-tyrosine transport via ABC system
   ATP [cytosol] + Glycyl-L-tyrosine [extracellular space] + H2O [cytosol] => ADP [cytosol] + Glycyl-L-tyrosine [cytosol] + H+ [cytosol] + phosphate [cytosol]
   Genes: (g.2043.peg.1531 or g.2043.peg.588) or g.2043.peg.756 or (g.2043.peg.1188 or g.2043.peg.922 or g.2043.peg.1844) or g.2043.peg.1382 or (g.2043.peg.1440 or g.2043.peg.191 or g.2043.peg.556)
   MetaNetX MNXR29611

71. glycine reversible transport via sodium symport
   Glycine [extracellular space] + Sodium [extracellular space] <=> Glycine [cytosol] + Sodium [cytosol]
   Genes: g.2043.peg.795
   MetaNetX MNXR2779